Lysine metabolism in Lactobacillus plantarum UCMA 3037
Subsystem of AGORA2 Lactobacillus plantarum UCMA 3037, a genome-scale metabolic model of Lactobacillus plantarum UCMA 3037, version 2.01. It holds 11 reactions and 15 genes.
Reactions are grouped by the subsystem they have in other AGORA2 strains.

- L-3-Aminobutyryl-CoA + H+ => crotonoyl-CoA(4-) + Ammonium in the cytoplasm. 3-aminobutyryl-CoA ammonia-lyase (EC 4.3.1.14), encoded by WP_003645840.1. MetaNetX MNXR93777.
- N2-Acetyl-L-aminoadipyl-delta-phosphate + NADPH => N2-Acetyl-L-aminoadipate semialdehyde + NADP+ + phosphate in the cytoplasm. Lysine biosynthesis AAA pathway 2/AcetylCoA to Lysine, encoded by H073_RS14370 or C7M33_RS01970 [WP_003642703.1]. MetaNetX MNXR22677.
- H2O + Lysopine + NADP+ <=> H+ + L-lysine + NADPH + Pyruvate in the cytoplasm. N2-(D-1-carboxylethyl)-L-lysine:NADP+ oxidoreductase (L-lysine-forming), encoded by H073_RS01390 or WP_003640895.1.
- H+ + L-lysine => 1,5-Diaminopentane + CO2 in the cytoplasm. lysine decarboxylase (EC 4.1.1.18), encoded by C7M33_RS10995 [WP_003641337.1]. MetaNetX MNXR3346.
- L-Aspartate 4-semialdehyde + Pyruvate <=> 4-hydroxy-tetrahydrodipicolinate + H2O + H+ in the cytoplasm. 4-hydroxy-tetrahydrodipicolinate synthase, encoded by 1284223.3.1435.peg or 1284223.3.1804.peg.
- 4-hydroxy-tetrahydrodipicolinate + H+ + NADH <=> H2O + NAD+ + 2,3,4,5-Tetrahydrodipicolinate in the cytoplasm. 4-hydroxy-tetrahydrodipicolinate reductase, encoded by 1284223.3.317.peg.
- L-glutamate + H2O + H+ + 2,3,4,5-Tetrahydrodipicolinate => LL-2,6-Diaminoheptanedioate + 2-Oxoglutarate in the cytoplasm. L,L-diaminopimelate aminotransferase (irreversible), encoded by 1284223.3.1057.peg.
- LL-2,6-Diaminoheptanedioate <=> meso-2,6-Diaminoheptanedioate in the cytoplasm. diaminopimelate epimerase (EC 5.1.1.7), encoded by H073_RS09145 or dapF [WP_003645933.1]. MetaNetX MNXR1432.
- meso-2,6-Diaminoheptanedioate + H+ => CO2 + L-lysine in the cytoplasm. diaminopimelate decarboxylase (EC 4.1.1.20), encoded by 1284223.3.1148_21.peg. MetaNetX MNXR1430.
- 2-Oxoglutarate + N6-Acetyl-LL-2,6-diaminoheptanedioate <=> N Acetyl L 2 amino 6 oxopimelate + L-glutamate in the cytoplasm. Acetyl-L,L-diaminopimelate aminotransferase (EC 2.6.1.-), encoded by 1284223.3.1056.peg. MetaNetX MNXR36038.
- H2O + N6-Acetyl-LL-2,6-diaminoheptanedioate => LL-2,6-Diaminoheptanedioate + Acetate in the cytoplasm. N-acetyl-L,L-diaminopimelate deacetylase irreversible, encoded by 1284223.3.1884_17.peg.

Genes: 1284223.3.1057.peg, WP_003645840.1, 1284223.3.317.peg, 1284223.3.1435.peg, 1284223.3.1804.peg, H073_RS14370, C7M33_RS01970, 1284223.3.1056.peg, H073_RS01390, WP_003640895.1, 1284223.3.1884_17.peg, 1284223.3.1148_21.peg, H073_RS09145, dapF, C7M33_RS10995